One subsystem of EMBL GEMs Bifidobacterium adolescentis ATCC 15703, a genome-scale metabolic model of Bifidobacterium adolescentis ATCC 15703: 24 reactions and 25 genes.
The model file names no subsystems; reactions are grouped by the subsystem or pathway that their identifiers have in BiGG, VMH, KEGG or MetaCyc, so a group may be only a fragment of its pathway.

1. Adenylosuccinate synthase, EC 6.3.4.4
   L-Aspartate + GTP + IMP -> N6-(1,2-Dicarboxyethyl)-AMP + GDP + 2 H+ + Phosphate  (cytosol)
   Genes: BAD_RS00350 [WP_011742617_1]

2. Adenylsuccinate lyase, EC 4.3.2.2
   N6-(1,2-Dicarboxyethyl)-AMP <-> AMP + Fumarate  (cytosol)
   Genes: purB [WP_011742994_1]

3. Adenylosuccinate lyase, EC 4.3.2.2
   (S)-2-[5-Amino-1-(5-phospho-D-ribosyl)imidazole-4-carboxamido]succinate <-> 5-Amino-1-(5-Phospho-D-ribosyl)imidazole-4-carboxamide + Fumarate  (cytosol)
   Genes: purB [WP_011742994_1]

4. Phosphoribosylaminoimidazolecarboxamide formyltransferase, EC 2.1.2.3
   10-Formyltetrahydrofolate + 5-Amino-1-(5-Phospho-D-ribosyl)imidazole-4-carboxamide <-> 5-Formamido-1-(5-phospho-D-ribosyl)imidazole-4-carboxamide + 5,6,7,8-Tetrahydrofolate  (cytosol)
   Genes: purH [WP_011743186_1]

5. IMP cyclohydrolase, EC 3.5.4.10
   H2O + IMP <-> 5-Formamido-1-(5-phospho-D-ribosyl)imidazole-4-carboxamide  (cytosol)
   Genes: purH [WP_011743186_1]

6. Phosphoribosylglycinamide formyltransferase, EC 2.1.2.2
   10-Formyltetrahydrofolate + N1-(5-Phospho-D-ribosyl)glycinamide <-> N2-Formyl-N1-(5-phospho-D-ribosyl)glycinamide + H+ + 5,6,7,8-Tetrahydrofolate  (cytosol)
   Genes: purT [WP_011742973_1]

7. Phosphoribosylformylglycinamidine synthase, EC 6.3.5.3
   ATP + N2-Formyl-N1-(5-phospho-D-ribosyl)glycinamide + L-Glutamine + H2O -> ADP + 2-(Formamido)-N1-(5-phospho-D-ribosyl)acetamidine + L-Glutamate + H+ + Phosphate  (cytosol)
   Genes: BAD_RS02790 [WP_011742971_1]

8. Phosphoribosylaminoimidazole carboxylase, EC 6.3.4.18
   5-amino-1-(5-phospho-D-ribosyl)imidazole + ATP + Bicarbonate -> 5-phosphoribosyl-5-carboxyaminoimidazole + ADP + H+ + Phosphate  (cytosol)
   Genes: purK [WP_041777269_1]

9. Phosphoribosylaminoimidazole carboxylase (mutase rxn), EC 5.4.99.18
   5-amino-1-(5-phospho-D-ribosyl)imidazole-4-carboxylate <-> 5-phosphoribosyl-5-carboxyaminoimidazole  (cytosol)

10. Aspartate carbamoyltransferase, EC 2.1.3.2
   L-Aspartate + Carbamoyl phosphate -> N-Carbamoyl-L-aspartate + H+ + Phosphate  (cytosol)
   Genes: WP_003809369.1 and BAD_RS04050 [WP_033499450_1]

11. Dihydroorotase, EC 3.5.2.3
   (S)-Dihydroorotate + H2O <-> N-Carbamoyl-L-aspartate + H+  (cytosol)
   Genes: BAD_RS04055 [WP_011743301_1]

12. CTP synthase (glutamine), EC 6.3.4.2
   ATP + L-Glutamine + H2O + UTP -> ADP + CTP + L-Glutamate + 2 H+ + Phosphate  (cytosol)
   Genes: BAD_RS03780 [WP_003809478_1]

13. Dihydroorotic acid (menaquinone-8)
   (S)-Dihydroorotate + Menaquinone 8 -> Menaquinol 8 + Orotate  (cytosol)
   Genes: BAD_RS07070 [WP_003806744_1] or (BAD_RS04065 [WP_011743303_1] and WP_011743304.1)

14. Orotate phosphoribosyltransferase, EC 2.4.2.10
   Orotidine 5'-phosphate + Diphosphate <-> Orotate + 5-Phospho-alpha-D-ribose 1-diphosphate  (cytosol)
   Genes: pyrE [WP_011743305_1]

15. Glutamine phosphoribosyldiphosphate amidotransferase, EC 2.4.2.14
   L-Glutamine + H2O + 5-Phospho-alpha-D-ribose 1-diphosphate -> L-Glutamate + Diphosphate + 5-Phospho-beta-D-ribosylamine  (cytosol)
   Genes: hisH [WP_003810827_1] or purF [WP_011742969_1]

16. Phosphoribosylglycinamide synthase, EC 6.3.4.13
   ATP + Glycine + 5-Phospho-beta-D-ribosylamine <-> ADP + N1-(5-Phospho-D-ribosyl)glycinamide + H+ + Phosphate  (cytosol)
   Genes: purD [WP_003808576_1]

17. GAR transformylase-T, EC 2.1.2.-
   ATP + Formate + N1-(5-Phospho-D-ribosyl)glycinamide -> ADP + N2-Formyl-N1-(5-phospho-D-ribosyl)glycinamide + H+ + Phosphate  (cytosol)
   Genes: purT [WP_011742973_1]

18. Dihydoorotic acid dehydrogenase  irreversible, EC 1.3.99.11
   (S)-Dihydroorotate + O2 -> Hydrogen peroxide + Orotate  (cytosol)
   Genes: BAD_RS07070 [WP_003806744_1] or BAD_RS00965 [WP_011742716_1] or (BAD_RS04065 [WP_011743303_1] and WP_011743304.1)

19. IMP dehydrogenase, EC 1.1.1.205
   H2O + IMP + NAD+ -> H+ + NADH + Xanthosine 5'-phosphate  (cytosol)
   Genes: BAD_RS04145 [WP_021913294_1]

20. GMP synthase, EC 6.3.5.2
   ATP + Ammonium + Xanthosine 5'-phosphate -> AMP + GMP + 2 H+ + Diphosphate  (cytosol)
   Genes: BAD_RS01120 [WP_011742739_1]

21. Guanylate kinase  GMPdATP, EC 2.7.4.8
   DATP + GMP <-> DADP + GDP  (cytosol)
   Genes: gmk [WP_011742981_1]

22. GMP synthase, EC 6.3.5.2
   ATP + L-Glutamine + H2O + Xanthosine 5'-phosphate -> AMP + L-Glutamate + GMP + 2 H+ + Diphosphate  (cytosol)
   Genes: guaA [WP_003809522_1] or BAD_RS01120 [WP_011742739_1]

23. Orotidine-5'-phosphate decarboxylase, EC 4.1.1.23
   H+ + Orotidine 5'-phosphate -> CO2 + UMP  (cytosol)
   Genes: WP_003808617.1 or pyrF [WP_011743302_1]

24. Phosphoribosylaminoimidazolesuccinocarboxamide synthase, EC 6.3.2.6
   5-amino-1-(5-phospho-D-ribosyl)imidazole-4-carboxylate + L-Aspartate + ATP -> (S)-2-[5-Amino-1-(5-phospho-D-ribosyl)imidazole-4-carboxamido]succinate + ADP + H+ + Phosphate  (cytosol)
   Genes: purC [WP_011742972_1]

Genes: purB, BAD_RS00350, purH, purK, WP_003809369.1, BAD_RS04050, BAD_RS03780, BAD_RS07070, BAD_RS04065, WP_011743304.1, BAD_RS00965, BAD_RS04055, purT, gmk, hisH, purF, BAD_RS01120, guaA, BAD_RS04145, WP_003808617.1, pyrF, pyrE, purD, purC, BAD_RS02790

Subsystem: Purine and Pyrimidine Biosynthesis